Cardiolipin Biosynthesis CL(22:5(4Z,7Z,10Z,13Z,16Z)/18:1(9Z)/22:5(7Z,10Z,13Z,16Z,19Z)/16:0) (SMP0029919, PW030796)

Organism: Homo sapiens
Category: Metabolic

Description:
Cardiolipin (CL) is an important component of the inner mitochondrial membrane where it constitutes about 20% of the total lipid composition. It is essential for the optimal function of numerous enzymes that are involved in mitochondrial energy metabolism. (Wikipedia) Cardiolipin biosynthesis occurs mainly in the mitochondria, but there also exists an alternative synthesis route for CDP-diacylglycerol that takes place in the endoplasmic reticulum. This second route may supplement this pathway. All membrane-localized enzymes are coloured dark green in the image. First, dihydroxyacetone phosphate (or glycerone phosphate) from glycolysis is used by the cytosolic enzyme glycerol-3-phosphate dehydrogenase [NAD(+)] to synthesize sn-glycerol 3-phosphate. Second, the mitochondrial outer membrane enzyme glycerol-3-phosphate acyltransferase esterifies an acyl-group to the sn-1 position of sn-glycerol 3-phosphate to form 1-acyl-sn-glycerol 3-phosphate (lysophosphatidic acid or LPA). Third, the enzyme 1-acyl-sn-glycerol-3-phosphate acyltransferase converts LPA into phosphatidic acid (PA or 1,2-diacyl-sn-glycerol 3-phosphate) by esterifying an acyl-group to the sn-2 position of the glycerol backbone. PA is then transferred to the inner mitochondrial membrane to continue cardiolipin synthesis. Fourth, magnesium-dependent phosphatidate cytidylyltransferase catalyzes the conversion of PA into CDP-diacylglycerol. Fifth, CDP-diacylglycerol--glycerol-3-phosphate 3-phosphatidyltransferase synthesizes phosphatidylglycerophosphate (PGP). Sixth, phosphatidylglycerophosphatase and protein-tyrosine phosphatase dephosphorylates PGP to form phosphatidylglycerol (PG). Last, cardiolipin synthase catalyzes the synthesis of cardiolipin by transferring a phosphatidyl group from a second CDP-diacylglycerol to PG. It requires a divalent metal cation cofactor.

Reactions and transport:
1. NADH + Dihydroxyacetone phosphate + Hydrogen Ion => NAD + Glycerol 3-phosphate; catalyst: Glycerol-3-phosphate dehydrogenase [NAD(+)], cytoplasmic (GPD1)
2. Osbondoyl-CoA + Glycerol 3-phosphate => Coenzyme A + LPA(22:5(4Z,7Z,10Z,13Z,16Z)/0:0); catalyst: Glycerol-3-phosphate acyltransferase 1, mitochondrial (GPAM)
3. Oleoyl-CoA + LPA(22:5(4Z,7Z,10Z,13Z,16Z)/0:0) => Coenzyme A + PA(22:5(4Z,7Z,10Z,13Z,16Z)/18:1(9Z)); catalyst: 1-acyl-sn-glycerol-3-phosphate acyltransferase epsilon (AGPAT5)
4. PA(22:5(4Z,7Z,10Z,13Z,16Z)/18:1(9Z)) + Cytidine triphosphate => CDP-DG(22:5(4Z,7Z,10Z,13Z,16Z)/18:1(9Z)) + Pyrophosphate; catalyst: Phosphatidate cytidylyltransferase 2 (CDS2); EC 2.7.7.41
5. CDP-DG(22:5(4Z,7Z,10Z,13Z,16Z)/18:1(9Z)) + Glycerol 3-phosphate => Cytidine monophosphate + PGP(22:5(4Z,7Z,10Z,13Z,16Z)/18:1(9Z)); catalyst: CDP-diacylglycerol--glycerol-3-phosphate 3-phosphatidyltransferase, mitochondrial (PGS1); EC 2.7.8.5
6. Water + PGP(22:5(4Z,7Z,10Z,13Z,16Z)/18:1(9Z)) => PG(22:5(4Z,7Z,10Z,13Z,16Z)/18:1(9Z)) + Phosphate; catalyst: Phosphatidylglycerophosphatase and protein-tyrosine phosphatase 1 (PTPMT1)
7. PG(22:5(4Z,7Z,10Z,13Z,16Z)/18:1(9Z)) + CDP-DG(22:5(7Z,10Z,13Z,16Z,19Z)/16:0) => Cytidine monophosphate + CL(22:5(4Z,7Z,10Z,13Z,16Z)/18:1(9Z)/22:5(7Z,10Z,13Z,16Z,19Z)/16:0); catalyst: Cardiolipin synthase (CRLS1)

Linked pathways:
Glycolysis via Dihydroxyacetone phosphate

Proteins:
Phosphatidate cytidylyltransferase 2 (CDS2, O95674); Cardiolipin synthase (CRLS1, Q9UJA2); CDP-diacylglycerol--glycerol-3-phosphate 3-phosphatidyltransferase, mitochondrial (PGS1, Q32NB8); Glycerol-3-phosphate acyltransferase 1, mitochondrial (GPAM, Q9HCL2); Glycerol-3-phosphate dehydrogenase [NAD(+)], cytoplasmic (GPD1, P21695); Phosphatidylglycerophosphatase and protein-tyrosine phosphatase 1 (PTPMT1, Q8WUK0); 1-acyl-sn-glycerol-3-phosphate acyltransferase epsilon (AGPAT5, Q9NUQ2)

Metabolites:
CDP-DG(22:5(4Z,7Z,10Z,13Z,16Z)/18:1(9Z)); CDP-DG(22:5(7Z,10Z,13Z,16Z,19Z)/16:0); CL(22:5(4Z,7Z,10Z,13Z,16Z)/18:1(9Z)/22:5(7Z,10Z,13Z,16Z,19Z)/16:0); Coenzyme A; Cytidine monophosphate; Cytidine triphosphate; Dihydroxyacetone phosphate; Glycerol 3-phosphate; Hydrogen Ion; LPA(22:5(4Z,7Z,10Z,13Z,16Z)/0:0); NAD; NADH; Oleoyl-CoA; Osbondoyl-CoA; PA(22:5(4Z,7Z,10Z,13Z,16Z)/18:1(9Z)); PG(22:5(4Z,7Z,10Z,13Z,16Z)/18:1(9Z)); PGP(22:5(4Z,7Z,10Z,13Z,16Z)/18:1(9Z)); Phosphate; Pyrophosphate; Water

References:
PMID 16678169, PMID 21173190, PMID 22409430, PMID 18238778, PMID 16460752, PMID 24549054, PMID 7772607, PMID 14702039, PMID 17974005